Chloroalkane and chloroalkene degradation in Pseudomonas aeruginosa
Subsystem of Pseudomonas_aeruginosa_W25637_SEED_model (liaochen1988/Source_code_for_Pseudomonas_Metabolomics_Paper), a genome-scale metabolic model of Pseudomonas aeruginosa. It holds 3 reactions and 7 genes.
The model file names no subsystems; reactions are grouped by the subsystem or pathway that their identifiers have in BiGG, VMH, KEGG or MetaCyc, so a group may be only a fragment of its pathway.

1. trans-3-Chloro-2-propene-1-ol:NAD+ oxidoreductase (rxn14054_c0), EC 1.1.1.1
   NAD + trans-3-Chloro-2-propene-1-ol ⇌ NADH + H+ + 3-Chloroallyl aldehyde  (cytosol_0)
   Genes: fig|287.6634.peg.6860 or fig|287.6634.peg.4625 or fig|287.6634.peg.6579 or fig|287.6634.peg.3749 or fig|287.6634.peg.4986

2. cis-3-Chloro-2-propene-1-ol:NAD+ oxidoreductase (rxn14089_c0), EC 1.1.1.1
   NAD + cis-3-Chloro-2-propene-1-ol ⇌ NADH + H+ + cis-3-Chloroallyl aldehyde  (cytosol_0)
   Genes: fig|287.6634.peg.6579 or fig|287.6634.peg.4986 or fig|287.6634.peg.3749 or fig|287.6634.peg.4625 or fig|287.6634.peg.6860

3. dichloromethane chloride lyase adding H2O chloride hydrolysing formaldehyde forming (rxn00428_c0), EC 4.5.1.3
   H2O + Dichloromethane ⇌ Formaldehyde + 2 H+ + 2 Cl-  (cytosol_0)
   Genes: fig|287.6634.peg.1373 or fig|287.6634.peg.6670